Transport, periplasmatic in Escherichia coli P0304816 5 (part 4 of 6)
Subsystem of AGORA2 Escherichia coli P0304816 5, a genome-scale metabolic model of Escherichia coli P0304816 5, version 2.01. It holds 1147 reactions.

reaction | equation | compartment | EC | gene rule | PMID
GLYASPabcpp: Glycyl-L-aspartate transport via ABC system, periplasmatic | ATP [cytosol] + Glycyl-L-aspartate [periplasm] + H2O [cytosol] => ADP [cytosol] + Glycyl-L-aspartate [cytosol] + H+ [cytosol] + phosphate [cytosol] | several | - | - | -
GLYBtex: glycine betaine diffusion extracellular to periplasm | glycine betaine [extracellular space] <=> glycine betaine [periplasm] | several | - | - | -
GLYBabcpp: Glycine betaine transport via ABC system, periplasmatic | ATP [cytosol] + glycine betaine [periplasm] + H2O [cytosol] => ADP [cytosol] + glycine betaine [cytosol] + H+ [cytosol] + phosphate [cytosol] | several | - | - | -
GLYBt2rpp: Glycine betaine transport via proton symport, reversible, periplasmatic | glycine betaine [periplasm] + H+ [periplasm] <=> glycine betaine [cytosol] + H+ [cytosol] | several | - | - | -
GLYC3Ptex: Glycerol 3-phosphate diffusion extracellular to periplasm | Glycerol 3-phosphate [extracellular space] <=> Glycerol 3-phosphate [periplasm] | several | - | - | -
GLYC3Pabcpp: sn-Glycerol 3-phosphate transport via ABC system, periplasmatic | ATP [cytosol] + Glycerol 3-phosphate [periplasm] + H2O [cytosol] => ADP [cytosol] + Glycerol 3-phosphate [cytosol] + H+ [cytosol] + phosphate [cytosol] | several | 3.6.3.20 | - | -
GLYC3Ptipp: glycerol-3-phosphate transport in via proton symport irreversible, periplasmatic | Glycerol 3-phosphate [periplasm] + H+ [periplasm] => Glycerol 3-phosphate [cytosol] + H+ [cytosol] | several | - | - | -
GLYCLTtex: glycolate diffusion extracellular to periplasm | glycolate [extracellular space] <=> glycolate [periplasm] | several | - | - | -
GLYCLTt2rpp: glycolate transport via proton symport, reversible, periplasmatic | glycolate [periplasm] + H+ [periplasm] <=> glycolate [cytosol] + H+ [cytosol] | several | - | - | -
GLYCYStex: Gly-Cys diffusion extracellular to periplasm | Gly-Cys [extracellular space] <=> Gly-Cys [periplasm] | several | - | - | -
GLYCYSabcpp: Gly-Cys ABC transporter, periplasmatic | ATP [cytosol] + Gly-Cys [periplasm] + H2O [cytosol] => ADP [cytosol] + Gly-Cys [cytosol] + H+ [cytosol] + phosphate [cytosol] | several | - | - | -
GLYCtex: Glycerol diffusion extracellular to periplasm | Glycerol [extracellular space] <=> Glycerol [periplasm] | several | - | - | -
GLYCtpp: Glycerol Transport via Channel, periplasmatic | Glycerol [cytosol] <=> Glycerol [periplasm] | several | - | - | -
GLYGLNtex: Glycyl-L-glutamine diffusion extracellular to periplasm | Glycyl-L-glutamine [extracellular space] <=> Glycyl-L-glutamine [periplasm] | several | - | - | -
GLYGLNabcpp: Glycyl-L-glutamine transport via ABC system, periplasmatic | ATP [cytosol] + Glycyl-L-glutamine [periplasm] + H2O [cytosol] => ADP [cytosol] + Glycyl-L-glutamine [cytosol] + H+ [cytosol] + phosphate [cytosol] | several | - | - | -
GLYGLUtex: Glycyl-L-glutamate diffusion extracellular to periplasm | Glycyl-L-glutamate [extracellular space] <=> Glycyl-L-glutamate [periplasm] | several | - | - | -
GLYGLUabcpp: Glycyl-L-glutamate transport via ABC system, periplasmatic | ATP [cytosol] + Glycyl-L-glutamate [periplasm] + H2O [cytosol] => ADP [cytosol] + Glycyl-L-glutamate [cytosol] + H+ [cytosol] + phosphate [cytosol] | several | - | - | -
GLYLEUtex: Glycylleucine diffusion extracellular to periplasm | Glycylleucine [extracellular space] <=> Glycylleucine [periplasm] | several | - | - | -
GLYLEUPEPT1tcpp: Transport of Glycylleucine by the Apical Pept1 Amino Acid Transporters, periplasmatic | Glycylleucine [periplasm] + H+ [periplasm] => Glycylleucine [cytosol] + H+ [cytosol] | several | - | - | -
GLYMETtex: Glycyl-L-methionine diffusion extracellular to periplasm | Glycyl-L-methionine [extracellular space] <=> Glycyl-L-methionine [periplasm] | several | - | - | -
GLYMETabcpp: Glycyl-L-methionine transport via ABC system, periplasmatic | ATP [cytosol] + Glycyl-L-methionine [periplasm] + H2O [cytosol] => ADP [cytosol] + Glycyl-L-methionine [cytosol] + H+ [cytosol] + phosphate [cytosol] | several | - | - | -
GLYPHEtex: Glycylphenylalanine diffusion extracellular to periplasm | Glycylphenylalanine [extracellular space] <=> Glycylphenylalanine [periplasm] | several | - | - | -
GLYPHEabcpp: Glycyl-L-phenylalanine transport via ABC system, periplasmatic | ATP [cytosol] + Glycylphenylalanine [periplasm] + H2O [cytosol] => ADP [cytosol] + Glycylphenylalanine [cytosol] + H+ [cytosol] + phosphate [cytosol] | several | - | - | -
GLYPROtex: Glycylproline diffusion extracellular to periplasm | Glycylproline [extracellular space] <=> Glycylproline [periplasm] | several | - | - | -
GLYPROabcpp: Glycyl-L-proline transport via ABC system, periplasmatic | ATP [cytosol] + Glycylproline [periplasm] + H2O [cytosol] => ADP [cytosol] + Glycylproline [cytosol] + H+ [cytosol] + phosphate [cytosol] | several | - | - | -
GLYTYRtex: Glycyl-L-tyrosine diffusion extracellular to periplasm | Glycyl-L-tyrosine [extracellular space] <=> Glycyl-L-tyrosine [periplasm] | several | - | - | -
GLYTYRabcpp: Glycyl-L-tyrosine transport via ABC system, periplasmatic | ATP [cytosol] + Glycyl-L-tyrosine [periplasm] + H2O [cytosol] => ADP [cytosol] + Glycyl-L-tyrosine [cytosol] + H+ [cytosol] + phosphate [cytosol] | several | - | - | -
GLYtex: Glycine diffusion extracellular to periplasm | Glycine [extracellular space] <=> Glycine [periplasm] | several | - | - | -
GLYt2rpp: Glycine Reversible Transport via Proton Symport, periplasmatic | Glycine [periplasm] + H+ [periplasm] <=> Glycine [cytosol] + H+ [cytosol] | several | - | - | -
GMFL_GLCtex: Gemfibrozil 1-O-Beta-Glucuronide diffusion extracellular to periplasm | Gemfibrozil 1-O-Beta-Glucuronide [extracellular space] <=> Gemfibrozil 1-O-Beta-Glucuronide [periplasm] | several | - | - | -
GMFL_GLCt2pp: Glucuronate transport in via proton symport Gemfibrozil 1-O-Beta-Glucuronide, periplasmatic | Gemfibrozil 1-O-Beta-Glucuronide [periplasm] + H+ [periplasm] => Gemfibrozil 1-O-Beta-Glucuronide [cytosol] + H+ [cytosol] | several | - | - | -
GMFL_MIII_GLCtex: M3 Glucuronide diffusion extracellular to periplasm | M3 Glucuronide [extracellular space] <=> M3 Glucuronide [periplasm] | several | - | - | -
GMFL_MIII_GLCt2pp: Glucuronate transport in via proton symport M3 Glucuronide, periplasmatic | M3 Glucuronide [periplasm] + H+ [periplasm] => M3 Glucuronide [cytosol] + H+ [cytosol] | several | - | - | -
GMFL_MIIItepp: beta-glucuronidase reaction product export Gemfibrozil M3 (Benzoic Acid Metabolite), periplasmatic | Gemfibrozil M3 (Benzoic Acid Metabolite) [cytosol] => Gemfibrozil M3 (Benzoic Acid Metabolite) [periplasm] | several | - | - | -
GMFL_MIIItex: Gemfibrozil M3 (Benzoic Acid Metabolite) diffusion extracellular to periplasm | Gemfibrozil M3 (Benzoic Acid Metabolite) [extracellular space] <=> Gemfibrozil M3 (Benzoic Acid Metabolite) [periplasm] | several | - | - | -
GMFL_MII_GLCtex: M2 Glucuronide diffusion extracellular to periplasm | M2 Glucuronide [extracellular space] <=> M2 Glucuronide [periplasm] | several | - | - | -
GMFL_MII_GLCt2pp: Glucuronate transport in via proton symport M2 Glucuronide, periplasmatic | M2 Glucuronide [periplasm] + H+ [periplasm] => M2 Glucuronide [cytosol] + H+ [cytosol] | several | - | - | -
GMFL_MIItepp: beta-glucuronidase reaction product export Gemfibrozil M2 (Benzyl Alcohol Metabolite), periplasmatic | Gemfibrozil M2 (Benzyl Alcohol Metabolite) [cytosol] => Gemfibrozil M2 (Benzyl Alcohol Metabolite) [periplasm] | several | - | - | -
GMFL_MIItex: Gemfibrozil M2 (Benzyl Alcohol Metabolite) diffusion extracellular to periplasm | Gemfibrozil M2 (Benzyl Alcohol Metabolite) [extracellular space] <=> Gemfibrozil M2 (Benzyl Alcohol Metabolite) [periplasm] | several | - | - | -
GMFL_MI_GLCtex: M1 Glucuronide diffusion extracellular to periplasm | M1 Glucuronide [extracellular space] <=> M1 Glucuronide [periplasm] | several | - | - | -
GMFL_MI_GLCt2pp: Glucuronate transport in via proton symport M1 Glucuronide, periplasmatic | M1 Glucuronide [periplasm] + H+ [periplasm] => M1 Glucuronide [cytosol] + H+ [cytosol] | several | - | - | -
GMFL_MItepp: beta-glucuronidase reaction product export Gemfibrozil M1 (4-Ring Hydroxylated Metabolite), periplasmatic | Gemfibrozil M1 (4-Ring Hydroxylated Metabolite) [cytosol] => Gemfibrozil M1 (4-Ring Hydroxylated Metabolite) [periplasm] | several | - | - | -
GMFL_MItex: Gemfibrozil M1 (4-Ring Hydroxylated Metabolite) diffusion extracellular to periplasm | Gemfibrozil M1 (4-Ring Hydroxylated Metabolite) [extracellular space] <=> Gemfibrozil M1 (4-Ring Hydroxylated Metabolite) [periplasm] | several | - | - | -
GMFLtepp: beta-glucuronidase reaction product export Gemfibrozil, periplasmatic | Gemfibrozil [cytosol] => Gemfibrozil [periplasm] | several | - | - | -
GMFLtex: Gemfibrozil diffusion extracellular to periplasm | Gemfibrozil [extracellular space] <=> Gemfibrozil [periplasm] | several | - | - | -
GSNtex: Guanosine diffusion extracellular to periplasm | Guanosine [extracellular space] <=> Guanosine [periplasm] | several | - | - | -
GSNt2rpp: Guanosine Transport in via Proton Symport Reversible, periplasmatic | Guanosine [periplasm] + H+ [periplasm] <=> Guanosine [cytosol] + H+ [cytosol] | several | - | - | -
GTACMPtex: glucuronide-thiomethyl-acetaminophen conjugate diffusion extracellular to periplasm | glucuronide-thiomethyl-acetaminophen conjugate [extracellular space] <=> glucuronide-thiomethyl-acetaminophen conjugate [periplasm] | several | - | - | -
GTACMPt2pp: Glucuronate transport in via proton symport glucuronide-thiomethyl-acetaminophen conjugate, periplasmatic | glucuronide-thiomethyl-acetaminophen conjugate [periplasm] + H+ [periplasm] => glucuronide-thiomethyl-acetaminophen conjugate [cytosol] + H+ [cytosol] | several | - | - | -
H2Otex: Water diffusion extracellular to periplasm | H2O [extracellular space] <=> H2O [periplasm] | several | - | - | -
H2Otpp: H2O Transport via Diffusion, periplasmatic | H2O [periplasm] <=> H2O [cytosol] | several | - | - | -
H2tdpp: hydrogen transport, periplasmatic | Hydrogen [cytosol] <=> Hydrogen [periplasm] | several | - | - | -
H2tex: Hydrogen diffusion extracellular to periplasm | Hydrogen [extracellular space] <=> Hydrogen [periplasm] | several | - | - | -
HDCAtex: Hexadecanoate (n-C16:0) diffusion extracellular to periplasm | Hexadecanoate (n-C16:0) [extracellular space] <=> Hexadecanoate (n-C16:0) [periplasm] | several | - | - | -
HDCAt2pp: Hexadecanoate transport via proton symport, periplasmatic | H+ [periplasm] + Hexadecanoate (n-C16:0) [periplasm] => H+ [cytosol] + Hexadecanoate (n-C16:0) [cytosol] | several | - | - | -
HEXStex: hexanesulfonate diffusion extracellular to periplasm | hexanesulfonate [extracellular space] <=> hexanesulfonate [periplasm] | several | - | - | -
HEXSabcpp: hexanesulfonate transport via ABC system, periplasmatic | ATP [cytosol] + H2O [cytosol] + hexanesulfonate [periplasm] => ADP [cytosol] + H+ [cytosol] + hexanesulfonate [cytosol] + phosphate [cytosol] | several | - | - | -
HG2abcpp: Mercury (Hg+2) ABC transporter, periplasmatic | ATP [cytosol] + H2O [cytosol] + Hg2+ [cytosol] => ADP [cytosol] + H+ [cytosol] + Hg2+ [periplasm] + phosphate [cytosol] | several | - | - | -
HG2tex: Hg2+ diffusion extracellular to periplasm | Hg2+ [extracellular space] <=> Hg2+ [periplasm] | several | - | - | -
HIS_Ltex: L-histidine diffusion extracellular to periplasm | L-histidine [extracellular space] <=> L-histidine [periplasm] | several | - | - | -
HISCAT1pp: Transport of L-Histidine by Y+ Transporter, periplasmatic | L-histidine [cytosol] <=> L-histidine [periplasm] | several | - | - | -
HISabcpp: L-histidine transport via ABC system, periplasmatic | ATP [cytosol] + H2O [cytosol] + L-histidine [periplasm] => ADP [cytosol] + H+ [cytosol] + L-histidine [cytosol] + phosphate [cytosol] | several | 3.6.3.21 | - | -
HISt2pp: L histidine transport in via proton symport, periplasmatic | H+ [periplasm] + L-histidine [periplasm] => H+ [cytosol] + L-histidine [cytosol] | several | - | - | -
HST_37_DIGLCtex: Hesperetin 3,7-Diglucuronide diffusion extracellular to periplasm | Hesperetin 3,7-Diglucuronide [extracellular space] <=> Hesperetin 3,7-Diglucuronide [periplasm] | several | - | - | -
HST_37_DIGLCt2pp: Glucuronate transport in via proton symport Hesperetin 3 7-Diglucuronide, periplasmatic | H+ [periplasm] + Hesperetin 3,7-Diglucuronide [periplasm] => H+ [cytosol] + Hesperetin 3,7-Diglucuronide [cytosol] | several | - | - | -
HST_3GLC_7Stex: Hesperetin 3-O-Glucuronide 7-Sulfate diffusion extracellular to periplasm | Hesperetin 3-O-Glucuronide 7-Sulfate [extracellular space] <=> Hesperetin 3-O-Glucuronide 7-Sulfate [periplasm] | several | - | - | -
HST_3GLC_7St2pp: Glucuronate transport in via proton symport Hesperetin 3-O-Glucuronide 7-Sulfate, periplasmatic | H+ [periplasm] + Hesperetin 3-O-Glucuronide 7-Sulfate [periplasm] => H+ [cytosol] + Hesperetin 3-O-Glucuronide 7-Sulfate [cytosol] | several | - | - | -
HST_3_GLCtex: Hesperetin 3-O-Glucuronide (Aglycone Of Hesperidin) diffusion extracellular to periplasm | Hesperetin 3-O-Glucuronide (Aglycone Of Hesperidin) [extracellular space] <=> Hesperetin 3-O-Glucuronide (Aglycone Of Hesperidin) [periplasm] | several | - | - | -
HST_3_GLCt2pp: Glucuronate transport in via proton symport Hesperetin 3-O-Glucuronide (Aglycone Of Hesperidin), periplasmatic | H+ [periplasm] + Hesperetin 3-O-Glucuronide (Aglycone Of Hesperidin) [periplasm] => H+ [cytosol] + Hesperetin 3-O-Glucuronide (Aglycone Of Hesperidin) [cytosol] | several | - | - | -
HST_3_GLCtepp: beta-glucuronidase reaction product export Hesperetin 3-O-Glucuronide (Aglycone Of Hesperidin), periplasmatic | Hesperetin 3-O-Glucuronide (Aglycone Of Hesperidin) [cytosol] => Hesperetin 3-O-Glucuronide (Aglycone Of Hesperidin) [periplasm] | several | - | - | -
HST_3_Stepp: beta-glucuronidase reaction product export Hesperetin 3-O-Sulfate, periplasmatic | Hesperetin 3-O-Sulfate [cytosol] => Hesperetin 3-O-Sulfate [periplasm] | several | - | - | -
HST_3_Stex: Hesperetin 3-O-Sulfate diffusion extracellular to periplasm | Hesperetin 3-O-Sulfate [extracellular space] <=> Hesperetin 3-O-Sulfate [periplasm] | several | - | - | -
HST_7GLC_3Stex: Hesperetin 7-O-Glucuronide 3-Sulfate diffusion extracellular to periplasm | Hesperetin 7-O-Glucuronide 3-Sulfate [extracellular space] <=> Hesperetin 7-O-Glucuronide 3-Sulfate [periplasm] | several | - | - | -
HST_7GLC_3St2pp: Glucuronate transport in via proton symport Hesperetin 7-O-Glucuronide 3-Sulfate, periplasmatic | H+ [periplasm] + Hesperetin 7-O-Glucuronide 3-Sulfate [periplasm] => H+ [cytosol] + Hesperetin 7-O-Glucuronide 3-Sulfate [cytosol] | several | - | - | -
HST_7_GLCtex: Hesperetin 7-O-Glucuronide (Aglycone Of Hesperidin) diffusion extracellular to periplasm | Hesperetin 7-O-Glucuronide (Aglycone Of Hesperidin) [extracellular space] <=> Hesperetin 7-O-Glucuronide (Aglycone Of Hesperidin) [periplasm] | several | - | - | -
HST_7_GLCt2pp: Glucuronate transport in via proton symport Hesperetin 7-O-Glucuronide (Aglycone Of Hesperidin), periplasmatic | H+ [periplasm] + Hesperetin 7-O-Glucuronide (Aglycone Of Hesperidin) [periplasm] => H+ [cytosol] + Hesperetin 7-O-Glucuronide (Aglycone Of Hesperidin) [cytosol] | several | - | - | -
HST_7_GLCtepp: beta-glucuronidase reaction product export Hesperetin 7-O-Glucuronide (Aglycone Of Hesperidin), periplasmatic | Hesperetin 7-O-Glucuronide (Aglycone Of Hesperidin) [cytosol] => Hesperetin 7-O-Glucuronide (Aglycone Of Hesperidin) [periplasm] | several | - | - | -
HST_7_Stepp: beta-glucuronidase reaction product export Hesperetin 7-O-Sulfate, periplasmatic | Hesperetin 7-O-Sulfate [cytosol] => Hesperetin 7-O-Sulfate [periplasm] | several | - | - | -
HST_7_Stex: Hesperetin 7-O-Sulfate diffusion extracellular to periplasm | Hesperetin 7-O-Sulfate [extracellular space] <=> Hesperetin 7-O-Sulfate [periplasm] | several | - | - | -
HSTtepp: beta-glucuronidase reaction product export Hesperetin, periplasmatic | Hesperetin [cytosol] => Hesperetin [periplasm] | several | - | - | -
HSTtex: Hesperetin diffusion extracellular to periplasm | Hesperetin [extracellular space] <=> Hesperetin [periplasm] | several | - | - | -
HXANtex: Hypoxanthine diffusion extracellular to periplasm | Hypoxanthine [extracellular space] <=> Hypoxanthine [periplasm] | several | - | - | -
HYXNtipp: Hypoxanthine transport irreversible, periplasmatic | Hypoxanthine [periplasm] => Hypoxanthine [cytosol] | several | - | - | -
Htex: proton diffusion extracellular to periplasm | H+ [extracellular space] <=> H+ [periplasm] | several | - | - | -
IBUPGLUCtex: ibuprofen acyl glucuronide diffusion extracellular to periplasm | ibuprofen acyl glucuronide [extracellular space] <=> ibuprofen acyl glucuronide [periplasm] | several | - | - | -
IBUPGLUCt2pp: Glucuronate transport in via proton symport ibuprofen acyl glucuronide, periplasmatic | H+ [periplasm] + ibuprofen acyl glucuronide [periplasm] => H+ [cytosol] + ibuprofen acyl glucuronide [cytosol] | several | - | - | -
IBUP_Stepp: beta-glucuronidase reaction product export ibuprofen-S, periplasmatic | ibuprofen-S [cytosol] => ibuprofen-S [periplasm] | several | - | - | -
IBUP_Stex: ibuprofen-S diffusion extracellular to periplasm | ibuprofen-S [extracellular space] <=> ibuprofen-S [periplasm] | several | - | - | -
IDON_Ltex: L-Idonate diffusion extracellular to periplasm | L-Idonate [extracellular space] <=> L-Idonate [periplasm] | several | - | - | -
IDONt2rpp: L-idonate transport via proton symport, reversible, periplasmatic | H+ [periplasm] + L-Idonate [periplasm] <=> H+ [cytosol] + L-Idonate [cytosol] | several | 3.6.3 | - | -
ILE_Ltex: L-isoleucine diffusion extracellular to periplasm | L-isoleucine [extracellular space] <=> L-isoleucine [periplasm] | several | - | - | -
ILEabcpp: L-isoleucine transport via ABC system, periplasmatic | ATP [cytosol] + H2O [cytosol] + L-isoleucine [periplasm] => ADP [cytosol] + H+ [cytosol] + L-isoleucine [cytosol] + phosphate [cytosol] | several | - | - | -
ILEt2rpp: L-isoleucine reversible transport via proton symport, periplasmatic | H+ [periplasm] + L-isoleucine [periplasm] <=> H+ [cytosol] + L-isoleucine [cytosol] | several | - | - | -
ILEt4pp: Transport of L-Isoleucine  via Sodium Symport, periplasmatic | L-isoleucine [periplasm] + Sodium [periplasm] => L-isoleucine [cytosol] + Sodium [cytosol] | several | - | - | -
IMN_GLCtex: Indomethacin Glucuronide diffusion extracellular to periplasm | Indomethacin Glucuronide [extracellular space] <=> Indomethacin Glucuronide [periplasm] | several | - | - | -
IMN_GLCt2pp: Glucuronate transport in via proton symport Indomethacin Glucuronide, periplasmatic | H+ [periplasm] + Indomethacin Glucuronide [periplasm] => H+ [cytosol] + Indomethacin Glucuronide [cytosol] | several | - | - | -
IMNtepp: beta-glucuronidase reaction product export Indomethacin, periplasmatic | Indomethacin [cytosol] => Indomethacin [periplasm] | several | - | - | -
IMNtex: Indomethacin diffusion extracellular to periplasm | Indomethacin [extracellular space] <=> Indomethacin [periplasm] | several | - | - | -
IND3ACtex: indole-3-acetate diffusion extracellular to periplasm | indole-3-acetate [extracellular space] <=> indole-3-acetate [periplasm] | several | - | - | -
IND3ACt2rpp: Indole-3-acetate transport in via proton symport reversible, periplasmatic | H+ [periplasm] + indole-3-acetate [periplasm] <=> H+ [cytosol] + indole-3-acetate [cytosol] | several | - | - | -
INDOLEtex: Indole diffusion extracellular to periplasm | Indole [extracellular space] <=> Indole [periplasm] | several | - | - | -
INDOLEt2rpp: Indole transport via proton symport, reversible, periplasmatic | H+ [periplasm] + Indole [periplasm] <=> H+ [cytosol] + Indole [cytosol] | several | - | - | -
INStex: Inosine diffusion extracellular to periplasm | Inosine [extracellular space] <=> Inosine [periplasm] | several | - | - | -
INSt2pp: Inosine Transport in via Proton Symport, Reversible, periplasmatic | H+ [periplasm] + Inosine [periplasm] <=> H+ [cytosol] + Inosine [cytosol] | several | - | - | -
INV_M1tex: Indanyl Glucuronide M1 diffusion extracellular to periplasm | Indanyl Glucuronide M1 [extracellular space] <=> Indanyl Glucuronide M1 [periplasm] | several | - | - | -
INV_M1t2pp: Glucuronate transport in via proton symport Indanyl Glucuronide M1, periplasmatic | H+ [periplasm] + Indanyl Glucuronide M1 [periplasm] => H+ [cytosol] + Indanyl Glucuronide M1 [cytosol] | several | - | - | -
INVtepp: beta-glucuronidase reaction product export Indinavir, periplasmatic | Indinavir [cytosol] => Indinavir [periplasm] | several | - | - | -
INVtex: Indinavir diffusion extracellular to periplasm | Indinavir [extracellular space] <=> Indinavir [periplasm] | several | - | - | -
ISETACtex: Isethionic acid diffusion extracellular to periplasm | Isethionic acid [extracellular space] <=> Isethionic acid [periplasm] | several | - | - | -
ISETACabcpp: isethionate transport via ABC system, periplasmatic | ATP [cytosol] + H2O [cytosol] + Isethionic acid [periplasm] => ADP [cytosol] + H+ [cytosol] + Isethionic acid [cytosol] + phosphate [cytosol] | several | - | - | -
ISNZDtex: Isoniazid diffusion extracellular to periplasm | Isoniazid [extracellular space] <=> Isoniazid [periplasm] | several | - | - | -
ISNZDppp: Isoniazid permease, periplasmatic | Isoniazid [periplasm] <=> Isoniazid [cytosol] | several | - | - | -
ISOSORBIDE_5MN_GLCtex: Isosorbide 5-Mononitrate 2-Beta-D-Glucuronide diffusion extracellular to periplasm | Isosorbide 5-Mononitrate 2-Beta-D-Glucuronide [extracellular space] <=> Isosorbide 5-Mononitrate 2-Beta-D-Glucuronide [periplasm] | several | - | - | -
ISOSORBIDE_5MN_GLCt2pp: Glucuronate transport in via proton symport Isosorbide 5-Mononitrate 2-Beta-D-Glucuronide, periplasmatic | H+ [periplasm] + Isosorbide 5-Mononitrate 2-Beta-D-Glucuronide [periplasm] => H+ [cytosol] + Isosorbide 5-Mononitrate 2-Beta-D-Glucuronide [cytosol] | several | - | - | -
ISOSORBIDE_5MNtepp: beta-glucuronidase reaction product export Isosorbide 5-Mononitrate, periplasmatic | Isosorbide 5-Mononitrate [cytosol] => Isosorbide 5-Mononitrate [periplasm] | several | - | - | -
ISOSORBIDE_5MNtex: Isosorbide 5-Mononitrate  diffusion extracellular to periplasm | Isosorbide 5-Mononitrate [extracellular space] <=> Isosorbide 5-Mononitrate [periplasm] | several | - | - | -
KPROFEN_GLCtex: Ketoprofen Glucuronide diffusion extracellular to periplasm | Ketoprofen Glucuronide [extracellular space] <=> Ketoprofen Glucuronide [periplasm] | several | - | - | -
KPROFEN_GLCt2pp: Glucuronate transport in via proton symport Ketoprofen Glucuronide, periplasmatic | H+ [periplasm] + Ketoprofen Glucuronide [periplasm] => H+ [cytosol] + Ketoprofen Glucuronide [cytosol] | several | - | - | -
KPROFENtepp: beta-glucuronidase reaction product export Ketoprofen (2-(3-Benzoylphenyl)Propionic Acid), periplasmatic | Ketoprofen (2-(3-Benzoylphenyl)Propionic Acid) [cytosol] => Ketoprofen (2-(3-Benzoylphenyl)Propionic Acid) [periplasm] | several | - | - | -
KPROFENtex: Ketoprofen (2-(3-Benzoylphenyl)Propionic Acid) diffusion extracellular to periplasm | Ketoprofen (2-(3-Benzoylphenyl)Propionic Acid) [extracellular space] <=> Ketoprofen (2-(3-Benzoylphenyl)Propionic Acid) [periplasm] | several | - | - | -
Ktex: potassium diffusion extracellular to periplasm | potassium [extracellular space] <=> potassium [periplasm] | several | - | - | -
Kt1rpp: potassium transport via uniport reversible (facilitated diffusion), periplasmatic | potassium [periplasm] <=> potassium [cytosol] | several | - | - | -
Kt3pp: potassium proton antiporter irreversible, periplasmatic | H+ [periplasm] + potassium [cytosol] => H+ [cytosol] + potassium [periplasm] | several | - | - | -
LACTLtex: Lactulose diffusion extracellular to periplasm | Lactulose [extracellular space] <=> Lactulose [periplasm] | several | - | - | -
LACTLtpp: Lactulose transport via proton symport, periplasmatic | H+ [periplasm] + Lactulose [periplasm] <=> H+ [cytosol] + Lactulose [cytosol] | several | - | - | -
LAC_Dtex: D-lactate diffusion extracellular to periplasm | D-lactate [extracellular space] <=> D-lactate [periplasm] | several | - | - | -
D_LACt2pp: D-Lactate Transport via Proton Symport, periplasmatic | H+ [periplasm] + D-lactate [periplasm] <=> H+ [cytosol] + D-lactate [cytosol] | several | - | - | -
LAC_Ltex: L-lactate diffusion extracellular to periplasm | L-lactate [extracellular space] <=> L-lactate [periplasm] | several | - | - | -
L_LACt2rpp: L-Lactate Reversible Transport via Proton Symport, periplasmatic | H+ [periplasm] + L-lactate [periplasm] <=> H+ [cytosol] + L-lactate [cytosol] | several | - | - | -
LCTStex: Lactose diffusion extracellular to periplasm | Lactose [extracellular space] <=> Lactose [periplasm] | several | - | - | -
LCTSabcpp: lactose transport via ABC system (import), periplasmatic | ATP [cytosol] + H2O [cytosol] + Lactose [periplasm] => ADP [cytosol] + H+ [cytosol] + Lactose [cytosol] + phosphate [cytosol] | several | - | - | -
LCTStpp: Lactose transport via proton symport, periplasmatic | H+ [periplasm] + Lactose [periplasm] <=> H+ [cytosol] + Lactose [cytosol] | several | - | - | -
LCYSTtex: L-cysteate(1-) diffusion extracellular to periplasm | L-cysteate(1-) [extracellular space] <=> L-cysteate(1-) [periplasm] | several | - | - | -
LCYSTabcpp: L-cysteate transport via ABC system, periplasmatic | L-cysteate(1-) [periplasm] + ATP [cytosol] + H2O [cytosol] => L-cysteate(1-) [cytosol] + ADP [cytosol] + H+ [cytosol] + phosphate [cytosol] | several | - | - | -
LEU_Ltex: L-leucine diffusion extracellular to periplasm | L-leucine [extracellular space] <=> L-leucine [periplasm] | several | - | - | -
LEUabcpp: L-leucine transport via ABC system, periplasmatic | ATP [cytosol] + H2O [cytosol] + L-leucine [periplasm] => ADP [cytosol] + H+ [cytosol] + L-leucine [cytosol] + phosphate [cytosol] | several | - | - | -
LEUt2rpp: L-leucine reversible transport via proton symport, periplasmatic | H+ [periplasm] + L-leucine [periplasm] <=> H+ [cytosol] + L-leucine [cytosol] | several | - | - | -
LEUt4pp: Transport of L-Leucine via Sodium Symport, periplasmatic | L-leucine [periplasm] + Sodium [periplasm] => L-leucine [cytosol] + Sodium [cytosol] | several | - | - | -
LST4EXPtepp: beta-glucuronidase reaction product export Losartan-E3174/ losartan-M6, periplasmatic | Losartan-E3174/ losartan-M6 [cytosol] => Losartan-E3174/ losartan-M6 [periplasm] | several | - | - | -
LST4EXPtex: Losartan-E3174/ losartan-M6 diffusion extracellular to periplasm | Losartan-E3174/ losartan-M6 [extracellular space] <=> Losartan-E3174/ losartan-M6 [periplasm] | several | - | - | -
LSTN1GLUCtex: Losartan-N1-glucuronide diffusion extracellular to periplasm | Losartan-N1-glucuronide [extracellular space] <=> Losartan-N1-glucuronide [periplasm] | several | - | - | -
LSTN1GLUCt2pp: Glucuronate transport in via proton symport Losartan-N1-glucuronide, periplasmatic | H+ [periplasm] + Losartan-N1-glucuronide [periplasm] => H+ [cytosol] + Losartan-N1-glucuronide [cytosol] | several | - | - | -
LSTNM4tex: Losartan-M4 (glucuronide derivative) diffusion extracellular to periplasm | Losartan-M4 (glucuronide derivative) [extracellular space] <=> Losartan-M4 (glucuronide derivative) [periplasm] | several | - | - | -
LSTNM4t2pp: Glucuronate transport in via proton symport Losartan-M4 (glucuronide derivative), periplasmatic | H+ [periplasm] + Losartan-M4 (glucuronide derivative) [periplasm] => H+ [cytosol] + Losartan-M4 (glucuronide derivative) [cytosol] | several | - | - | -
LSTNM7tex: Losartan-N2-glucuronide / Losartan-M7 diffusion extracellular to periplasm | Losartan-N2-glucuronide / Losartan-M7 [extracellular space] <=> Losartan-N2-glucuronide / Losartan-M7 [periplasm] | several | - | - | -
LSTNM7t2pp: Glucuronate transport in via proton symport Losartan-N2-glucuronide / Losartan-M7, periplasmatic | H+ [periplasm] + Losartan-N2-glucuronide / Losartan-M7 [periplasm] => H+ [cytosol] + Losartan-N2-glucuronide / Losartan-M7 [cytosol] | several | - | - | -
LSTNtepp: beta-glucuronidase reaction product export Losartan, periplasmatic | Losartan [cytosol] => Losartan [periplasm] | several | - | - | -
LSTNtex: Losartan diffusion extracellular to periplasm | Losartan [extracellular space] <=> Losartan [periplasm] | several | - | - | -
MALTHXtex: Maltohexaose diffusion extracellular to periplasm | Maltohexaose [extracellular space] <=> Maltohexaose [periplasm] | several | - | - | -
MALTHXabcpp: maltohexaose transport via ABC system, periplasmatic | ATP [cytosol] + H2O [cytosol] + Maltohexaose [periplasm] => ADP [cytosol] + H+ [cytosol] + Maltohexaose [cytosol] + phosphate [cytosol] | several | - | - | -
MALTTRtex: maltotriose diffusion extracellular to periplasm | maltotriose [extracellular space] <=> maltotriose [periplasm] | several | - | - | -
MALTTRabcpp: Maltotriose transport via ABC system, periplasmatic | ATP [cytosol] + H2O [cytosol] + maltotriose [periplasm] => ADP [cytosol] + H+ [cytosol] + maltotriose [cytosol] + phosphate [cytosol] | several | 3.6.3 | - | -
MALTtex: Maltose diffusion extracellular to periplasm | Maltose [extracellular space] <=> Maltose [periplasm] | several | - | - | -
MALTabcpp: maltose transport via ABC system, periplasmatic | ATP [cytosol] + H2O [cytosol] + Maltose [periplasm] => ADP [cytosol] + H+ [cytosol] + Maltose [cytosol] + phosphate [cytosol] | several | 3.6.3.19 | - | -
MALTptspp: maltose transport via PEP:Pyr PTS, periplasmatic | Maltose [periplasm] + Phosphoenolpyruvate [cytosol] => Maltose 6-phosphate [cytosol] + Pyruvate [cytosol] | several | - | - | -
MAL_Ltex: (S)-malate(2-) diffusion extracellular to periplasm | L-malate [extracellular space] <=> L-malate [periplasm] | several | - | - | -
MALt2_2pp: Malate transport via proton symport (2 H), periplasmatic | 2 H+ [periplasm] + L-malate [periplasm] => 2 H+ [cytosol] + L-malate [cytosol] | several | - | - | -
MAN6Ptex: D-Mannose 6-phosphate diffusion extracellular to periplasm | D-Mannose 6-phosphate [extracellular space] <=> D-Mannose 6-phosphate [periplasm] | several | - | - | -
MAN6Pt6_2pp: Mannose-6-phosphate transport via phosphate antiport, periplasmatic | D-Mannose 6-phosphate [periplasm] + 2 phosphate [cytosol] => D-Mannose 6-phosphate [cytosol] + 2 phosphate [periplasm] | several | - | - | -
MANTRtex: mannotriose (beta-1,4) diffusion extracellular to periplasm | mannotriose (beta-1,4) [extracellular space] <=> mannotriose (beta-1,4) [periplasm] | several | - | - | -
MANTRabcpp: mannotriose transport via ABC transporter, periplasmatic | ATP [cytosol] + H2O [cytosol] + mannotriose (beta-1,4) [periplasm] => ADP [cytosol] + H+ [cytosol] + mannotriose (beta-1,4) [cytosol] + phosphate [cytosol] | several | - | - | -
MANtex: D-Mannose diffusion extracellular to periplasm | D-Mannose [extracellular space] <=> D-Mannose [periplasm] | several | - | - | -
MANabcpp: mannose transport via ABC transporter, periplasmatic | ATP [cytosol] + H2O [cytosol] + D-Mannose [periplasm] => ADP [cytosol] + H+ [cytosol] + D-Mannose [cytosol] + phosphate [cytosol] | several | - | - | -
MANptspp: D-mannose transport via PEP:Pyr PTS, periplasmatic | D-Mannose [periplasm] + Phosphoenolpyruvate [cytosol] => D-Mannose 6-phosphate [cytosol] + Pyruvate [cytosol] | several | - | - | -
MDZGLCtex: Midazolam-Glucuronide diffusion extracellular to periplasm | Midazolam-Glucuronide [extracellular space] <=> Midazolam-Glucuronide [periplasm] | several | - | - | -
MDZGLCt2pp: Glucuronate transport in via proton symport Midazolam-glucuronide, periplasmatic | H+ [periplasm] + Midazolam-Glucuronide [periplasm] => H+ [cytosol] + Midazolam-Glucuronide [cytosol] | several | - | - | -
MDZ_GLCtex: Midazolam Glucuronide diffusion extracellular to periplasm | Midazolam Glucuronide [extracellular space] <=> Midazolam Glucuronide [periplasm] | several | - | - | -
MDZ_GLCt2pp: Glucuronate transport in via proton symport Midazolam Glucuronide, periplasmatic | H+ [periplasm] + Midazolam Glucuronide [periplasm] => H+ [cytosol] + Midazolam Glucuronide [cytosol] | several | - | - | -
MDZtepp: beta-glucuronidase reaction product export Midazolam, periplasmatic | Midazolam [cytosol] => Midazolam [periplasm] | several | - | - | -
MDZtex: Midazolam diffusion extracellular to periplasm | Midazolam [extracellular space] <=> Midazolam [periplasm] | several | - | - | -
MELIBtex: Melibiose diffusion extracellular to periplasm | Melibiose [extracellular space] <=> Melibiose [periplasm] | several | - | - | -
MELIBt2rpp: Melibiose transport in via symport, reversible, periplasmatic | H+ [periplasm] + Melibiose [periplasm] <=> H+ [cytosol] + Melibiose [cytosol] | several | - | - | -
MEOHtex: methanol diffusion extracellular to periplasm | methanol [extracellular space] <=> methanol [periplasm] | several | - | - | -
MEOHt2pp: Methanol Diffusion, periplasmatic | methanol [periplasm] <=> methanol [cytosol] | several | - | - | -
METALAtex: L-methionyl-L-alanine diffusion extracellular to periplasm | L-methionyl-L-alanine [extracellular space] <=> L-methionyl-L-alanine [periplasm] | several | - | - | -
METALAabcpp: L-methionyl-L-alanine transport via ABC system, periplasmatic | ATP [cytosol] + H2O [cytosol] + L-methionyl-L-alanine [periplasm] => ADP [cytosol] + H+ [cytosol] + L-methionyl-L-alanine [cytosol] + phosphate [cytosol] | several | - | - | -
METSOX_R_Ltex: L-methionine-R-sulfoxide diffusion extracellular to periplasm | L-methionine-R-sulfoxide [extracellular space] <=> L-methionine-R-sulfoxide [periplasm] | several | - | - | -
METSOX2abcpp: L-methionine R-oxide transport via ABC system, periplasmatic | ATP [cytosol] + H2O [cytosol] + L-methionine-R-sulfoxide [periplasm] => ADP [cytosol] + H+ [cytosol] + L-methionine-R-sulfoxide [cytosol] + phosphate [cytosol] | several | - | - | -
METSOX_S_Ltex: L-Methionine Sulfoxide diffusion extracellular to periplasm | L-Methionine Sulfoxide [extracellular space] <=> L-Methionine Sulfoxide [periplasm] | several | - | - | -
METSOX1abcpp: L-methionine S-oxide transport via ABC system, periplasmatic | ATP [cytosol] + H2O [cytosol] + L-Methionine Sulfoxide [periplasm] => ADP [cytosol] + H+ [cytosol] + L-Methionine Sulfoxide [cytosol] + phosphate [cytosol] | several | - | - | -
MET_Dtex: D-Methionine diffusion extracellular to periplasm | D-Methionine [extracellular space] <=> D-Methionine [periplasm] | several | - | - | -
METDabcpp: D-methionine transport via ABC system, periplasmatic | ATP [cytosol] + H2O [cytosol] + D-Methionine [periplasm] => ADP [cytosol] + H+ [cytosol] + D-Methionine [cytosol] + phosphate [cytosol] | several | - | - | -
MET_Ltex: L-methionine diffusion extracellular to periplasm | L-methionine [extracellular space] <=> L-methionine [periplasm] | several | - | - | -
METabcpp: L-methionine transport via ABC system, periplasmatic | ATP [cytosol] + H2O [cytosol] + L-methionine [periplasm] => ADP [cytosol] + H+ [cytosol] + L-methionine [cytosol] + phosphate [cytosol] | several | - | - | -
MG2tex: magnesium diffusion extracellular to periplasm | magnesium [extracellular space] <=> magnesium [periplasm] | several | - | - | -
MG2abcpp: magnesium transport via ABC system, periplasmatic | ATP [cytosol] + H2O [cytosol] + magnesium [periplasm] => ADP [cytosol] + H+ [cytosol] + magnesium [cytosol] + phosphate [cytosol] | several | - | - | -
MGt5pp: magnesium transport in/out via permease (no H+), periplasmatic | magnesium [cytosol] <=> magnesium [periplasm] | several | - | - | -
MISO_GLCtex: Misonidazole Glucuronide diffusion extracellular to periplasm | Misonidazole Glucuronide [extracellular space] <=> Misonidazole Glucuronide [periplasm] | several | - | - | -
MISO_GLCt2pp: Glucuronate transport in via proton symport Misonidazole Glucuronide, periplasmatic | H+ [periplasm] + Misonidazole Glucuronide [periplasm] => H+ [cytosol] + Misonidazole Glucuronide [cytosol] | several | - | - | -
MISOtepp: beta-glucuronidase reaction product export Misonidazole, periplasmatic | Misonidazole [cytosol] => Misonidazole [periplasm] | several | - | - | -
MISOtex: Misonidazole diffusion extracellular to periplasm | Misonidazole [extracellular space] <=> Misonidazole [periplasm] | several | - | - | -
MK8tpp: Menaquinone Secretion/ Uptake (Menaquinone 8), periplasmatic | Menaquinone 8 [cytosol] <=> Menaquinone 8 [periplasm] | several | - | - | -
MQN8tex: Menaquinone 8 diffusion extracellular to periplasm | Menaquinone 8 [extracellular space] <=> Menaquinone 8 [periplasm] | several | - | - | -
MN2tex: Mn2+ diffusion extracellular to periplasm | Mn2+ [extracellular space] <=> Mn2+ [periplasm] | several | - | - | -